# Microbial metabolism in diverse environments - Euwallacea fornicatus (polyphagous shot-hole borer)
KEGG pathway efor01120
Organism: Euwallacea fornicatus (polyphagous shot-hole borer) (Eukaryotes > Animals > Insects > Coleoptera)
The steps and any description are KEGG's general ones. This genome's genes are matched to them by orthology.
Only part of this genome's gene assignments is listed here.
Class: Pathway map

Pentose phosphate pathway (Pentose phosphate cycle) (module M00004, complete in this genome)
(1) beta-D-Glucose 6-phosphate <=> D-Glucono-1,5-lactone 6-phosphate. beta-D-Glucose 6-phosphate + NADP+ <=> D-Glucono-1,5-lactone 6-phosphate + NADPH + H+ (R02736, EC 1.1.1.363, 1.1.1.49). Catalysed by glucose-6-phosphate 1-dehydrogenase: Zw (136350523). Alternatively: beta-D-Glucose 6-phosphate + NAD+ <=> D-Glucono-1,5-lactone 6-phosphate + NADH + H+ (R10907, EC 1.1.1.363). Catalysed by glucose-6-phosphate 1-dehydrogenase: Zw.
(2) D-Glucono-1,5-lactone 6-phosphate <=> 6-Phospho-D-gluconate. D-Glucono-1,5-lactone 6-phosphate + H2O <=> 6-Phospho-D-gluconate (R02035, EC 3.1.1.31). Catalysed by 6-phosphogluconolactonase: Pgls (136347171).
(3) 6-Phospho-D-gluconate <=> D-Ribulose 5-phosphate. 6-Phospho-D-gluconate + NADP+ <=> D-Ribulose 5-phosphate + CO2 + NADPH + H+ (R01528, EC 1.1.1.44). Catalysed by 6-phosphogluconate dehydrogenase: Pgd (136341805). Alternatively: 6-Phospho-D-gluconate + NAD+ <=> D-Ribulose 5-phosphate + CO2 + NADH + H+ (R10221, EC 1.1.1.343). Catalysed by 6-phosphogluconate dehydrogenase: Pgd.
(4) D-Ribulose 5-phosphate <=> D-Xylulose 5-phosphate (R01529, EC 5.1.3.1). Catalysed by ribulose-phosphate 3-epimerase: Rpe (136345299).
(5) From the product of step 3: D-Ribulose 5-phosphate <=> D-Ribose 5-phosphate. D-Ribose 5-phosphate <=> D-Ribulose 5-phosphate (R01056, EC 5.3.1.6). Catalysed by ribose 5-phosphate isomerase A: Rpi (136340739).
(6) D-Ribose 5-phosphate + D-Xylulose 5-phosphate <=> Sedoheptulose 7-phosphate + D-Glyceraldehyde 3-phosphate. Sedoheptulose 7-phosphate + D-Glyceraldehyde 3-phosphate <=> D-Ribose 5-phosphate + D-Xylulose 5-phosphate (R01641, EC 2.2.1.1). Catalysed by transketolase: 136347983.
(7) Sedoheptulose 7-phosphate + D-Glyceraldehyde 3-phosphate <=> D-Erythrose 4-phosphate + D-Fructose 6-phosphate (R08575, EC 2.2.1.2). Catalysed by transaldolase: Taldo (136349074).
(8) D-Erythrose 4-phosphate + D-Xylulose 5-phosphate <=> D-Fructose 6-phosphate + D-Glyceraldehyde 3-phosphate. D-Fructose 6-phosphate + D-Glyceraldehyde 3-phosphate <=> D-Erythrose 4-phosphate + D-Xylulose 5-phosphate (R01067, EC 2.2.1.1). Catalysed by transketolase: 136347983.
(9) D-Fructose 6-phosphate <=> alpha-D-Glucose 6-phosphate. alpha-D-Glucose 6-phosphate <=> D-Fructose 6-phosphate (R13199, EC 5.3.1.9). Catalysed by glucose-6-phosphate isomerase: Pgi (136346234).
(10) alpha-D-Glucose 6-phosphate <=> beta-D-Glucose 6-phosphate (R02739, EC 5.1.3.15, 5.3.1.9). Catalysed by glucose-6-phosphate 1-epimerase: 136350622; glucose-6-phosphate isomerase: Pgi.

Reductive pentose phosphate cycle (Calvin cycle) (module M00165, partly present)
(1) CO2 + D-Ribulose 1,5-bisphosphate <=> 3-Phospho-D-glycerate. Reaction R00024.
(2) 3-Phospho-D-glycerate <=> 3-Phospho-D-glyceroyl phosphate. ATP + 3-Phospho-D-glycerate <=> ADP + 3-Phospho-D-glyceroyl phosphate (R01512, EC 2.7.2.3). Catalysed by phosphoglycerate kinase: Pgk (136344879).
(3) 3-Phospho-D-glyceroyl phosphate <=> D-Glyceraldehyde 3-phosphate. D-Glyceraldehyde 3-phosphate + Orthophosphate + NAD+ <=> 3-Phospho-D-glyceroyl phosphate + NADH + H+ (R01061, EC 1.2.1.12). Catalysed by glyceraldehyde 3-phosphate dehydrogenase (phosphorylating): 136340368.
(4) D-Glyceraldehyde 3-phosphate <=> Glycerone phosphate (R01015, EC 5.3.1.1). Catalysed by triosephosphate isomerase (TIM): Tpi (136342842).
(5) D-Glyceraldehyde 3-phosphate + Glycerone phosphate <=> D-Fructose 1,6-bisphosphate. D-Fructose 1,6-bisphosphate <=> Glycerone phosphate + D-Glyceraldehyde 3-phosphate (R01068, EC 4.1.2.13). Catalysed by fructose-bisphosphate aldolase, class I: Ald1 (136342718).
(6) D-Fructose 1,6-bisphosphate <=> D-Fructose 6-phosphate. D-Fructose 1,6-bisphosphate + H2O <=> D-Fructose 6-phosphate + Orthophosphate (R00762, EC 3.1.3.11). Catalysed by fructose-1,6-bisphosphatase I: fbp (136339553).
(7) D-Fructose 6-phosphate + D-Glyceraldehyde 3-phosphate <=> D-Erythrose 4-phosphate + D-Xylulose 5-phosphate. Reaction R01067 (136347983), as in step 8 of module M00004.
(8) D-Erythrose 4-phosphate + Glycerone phosphate <=> Sedoheptulose 1,7-bisphosphate. Sedoheptulose 1,7-bisphosphate <=> Glycerone phosphate + D-Erythrose 4-phosphate (R01829, EC 4.1.2.13). Catalysed by fructose-bisphosphate aldolase, class I: Ald1.
(9) From the product of step 7: D-Erythrose 4-phosphate + D-Fructose 6-phosphate <=> Sedoheptulose 7-phosphate + D-Glyceraldehyde 3-phosphate. Reaction R08575 (Taldo), as in step 7 of module M00004.
(10) From the product of step 8: Sedoheptulose 1,7-bisphosphate <=> Sedoheptulose 7-phosphate. Reaction R01845.
(11) Sedoheptulose 7-phosphate + D-Glyceraldehyde 3-phosphate <=> D-Ribose 5-phosphate + D-Xylulose 5-phosphate. Reaction R01641 (136347983), as in step 6 of module M00004.
(12) D-Ribose 5-phosphate <=> D-Ribulose 5-phosphate. Reaction R01056 (Rpi), as in step 5 of module M00004.
(13) From the product of step 11: D-Xylulose 5-phosphate <=> D-Ribulose 5-phosphate. Reaction R01529 (Rpe), as in step 4 of module M00004.
(14) D-Ribulose 5-phosphate <=> D-Ribulose 1,5-bisphosphate. Reaction R01523.

Further reactions
Acetyl-CoA <=> Malonyl-CoA. ATP + Acetyl-CoA + HCO3- <=> ADP + Orthophosphate + Malonyl-CoA (R00742, EC 6.4.1.2). Catalysed by acetyl-CoA carboxylase / biotin carboxylase 1: ACC (136344871).
3-Hydroxypropionyl-CoA <=> Propenoyl-CoA. 3-Hydroxypropionyl-CoA <=> Propenoyl-CoA + H2O (R03045, EC 4.2.1.17). Catalysed by enoyl-CoA hydratase: Echs1 (136340371); enoyl-CoA hydratase / long-chain 3-hydroxyacyl-CoA dehydrogenase: Mtpalpha (136348912).
Succinate <=> Fumarate. Quinone + Succinate <=> Hydroquinone + Fumarate (R02164, EC 1.3.5.1). Catalysed by succinate dehydrogenase (ubiquinone) flavoprotein subunit: SdhA (136346471); succinate dehydrogenase (ubiquinone) iron-sulfur subunit: SdhB (136349484); succinate dehydrogenase (ubiquinone) cytochrome b560 subunit: 136346964; succinate dehydrogenase (ubiquinone) membrane anchor subunit: SdhD (136342132).
Fumarate <=> (S)-Malate. (S)-Malate <=> Fumarate + H2O (R01082, EC 4.2.1.2). Catalysed by fumarate hydratase, class II: 136339336.
Crotonoyl-CoA <=> (S)-3-Hydroxybutanoyl-CoA. (S)-3-Hydroxybutanoyl-CoA <=> Crotonoyl-CoA + H2O (R03026, EC 4.2.1.17). Catalysed by enoyl-CoA hydratase: Echs1; enoyl-CoA hydratase / long-chain 3-hydroxyacyl-CoA dehydrogenase: Mtpalpha.
(S)-3-Hydroxybutanoyl-CoA <=> Acetoacetyl-CoA. (S)-3-Hydroxybutanoyl-CoA + NAD+ <=> Acetoacetyl-CoA + NADH + H+ (R01975, EC 1.1.1.35). Catalysed by 3-hydroxyacyl-CoA dehydrogenase: 136340427.
Acetoacetyl-CoA <=> Acetyl-CoA. 2 Acetyl-CoA <=> CoA + Acetoacetyl-CoA (R00238, EC 2.3.1.9). Catalysed by acetyl-CoA C-acetyltransferase: Acat1 (136348893), Acat2 (136350527).
Pyruvate <=> Oxaloacetate. ATP + Pyruvate + HCO3- <=> ADP + Orthophosphate + Oxaloacetate (R00344, EC 6.4.1.1). Catalysed by pyruvate carboxylase: PCB (136343800).
Oxaloacetate <=> (S)-Malate. (S)-Malate + NAD+ <=> Oxaloacetate + NADH + H+ (R00342, EC 1.1.1.37). Catalysed by malate dehydrogenase: Mdh1 (136347844); malate dehydrogenase: Mdh2 (136345020).
2-Oxoglutarate <=> Isocitrate. Isocitrate + NADP+ <=> 2-Oxoglutarate + CO2 + NADPH + H+ (R00267, EC 1.1.1.42). Catalysed by isocitrate dehydrogenase: Idh (136349148), 136349653.
Isocitrate <=> cis-Aconitate. Isocitrate <=> cis-Aconitate + H2O (R01900, EC 4.2.1.3). Catalysed by aconitate hydratase: 136348367.
cis-Aconitate <=> Citrate. Citrate <=> cis-Aconitate + H2O (R01325, EC 4.2.1.3). Catalysed by aconitate hydratase: 136348367.
Citrate <=> Acetyl-CoA. ATP + Citrate + CoA <=> ADP + Orthophosphate + Acetyl-CoA + Oxaloacetate (R00352, EC 2.3.3.8). Catalysed by ATP citrate (pro-S)-lyase: ATPCL (136342593).
Oxaloacetate + Acetyl-CoA <=> Citrate. Citrate + CoA <=> Acetyl-CoA + H2O + Oxaloacetate (R00351, EC 2.3.3.1). Catalysed by citrate synthase: kdn (136344056).
Isocitrate <=> Oxalosuccinate. Isocitrate + NADP+ <=> Oxalosuccinate + NADPH + H+ (R01899, EC 1.1.1.42). Catalysed by isocitrate dehydrogenase: Idh, 136349653.
Oxalosuccinate <=> 2-Oxoglutarate. Oxalosuccinate <=> 2-Oxoglutarate + CO2 (R00268, EC 1.1.1.42). Catalysed by isocitrate dehydrogenase: Idh, 136349653.
2-Oxoglutarate <=> L-Glutamate. L-Glutamate + NADP+ + H2O <=> 2-Oxoglutarate + Ammonia + NADPH + H+ (R00248, EC 1.4.1.3). Catalysed by glutamate dehydrogenase (NAD(P)+): Gdh (136345435).
Glutaryl-CoA <=> Crotonoyl-CoA. Glutaryl-CoA + Electron-transferring flavoprotein <=> Crotonoyl-CoA + Reduced electron-transferring flavoprotein + CO2 (R02488, EC 1.3.8.6). Catalysed by glutaryl-CoA dehydrogenase: 136350595.
L-2-Aminoadipate <=> 2-Oxoadipate. L-2-Aminoadipate + 2-Oxoglutarate <=> 2-Oxoadipate + L-Glutamate (R01939, EC 2.6.1.39). Catalysed by kynurenine/2-aminoadipate aminotransferase: 136342281.
Glycine <=> L-Serine. 5,10-Methylenetetrahydrofolate + Glycine + H2O <=> Tetrahydrofolate + L-Serine (R00945, EC 2.1.2.1). Catalysed by glycine hydroxymethyltransferase: Shmt (136339977).
L-Serine <=> Hydroxypyruvate. L-Serine + Glyoxylate <=> Hydroxypyruvate + Glycine (R00588, EC 2.6.1.45). Catalysed by alanine-glyoxylate transaminase / serine-glyoxylate transaminase / serine-pyruvate transaminase: Agxt (136348710).
D-Glycerate <=> 2-Phospho-D-glycerate. D-Glycerate + ATP <=> 2-Phospho-D-glycerate + ADP (R08572, EC 2.7.1.165). Catalysed by glycerate 2-kinase: 136340885.
2-Phospho-D-glycerate <=> Phosphoenolpyruvate. 2-Phospho-D-glycerate <=> Phosphoenolpyruvate + H2O (R00658, EC 4.2.1.11). Catalysed by enolase 1/2/3: Eno (136343489).
5-Carboxy-2-pentenoyl-CoA <=> (3S)-3-Hydroxyadipyl-CoA. 5-Carboxy-2-pentenoyl-CoA + H2O <=> (3S)-3-Hydroxyadipyl-CoA (R06942, EC 4.2.1.17). Catalysed by enoyl-CoA hydratase: Echs1; enoyl-CoA hydratase / long-chain 3-hydroxyacyl-CoA dehydrogenase: Mtpalpha.
(3S)-3-Hydroxyadipyl-CoA <=> 3-Oxoadipyl-CoA. (3S)-3-Hydroxyadipyl-CoA + NAD+ <=> 3-Oxoadipyl-CoA + NADH + H+ (R06941, EC 1.1.1.35). Catalysed by 3-hydroxyacyl-CoA dehydrogenase: 136340427.
Oxaloacetate <=> L-Aspartate. L-Aspartate + 2-Oxoglutarate <=> Oxaloacetate + L-Glutamate (R00355, EC 2.6.1.1). Catalysed by aspartate aminotransferase, cytoplasmic: Got1 (136342205); aspartate aminotransferase, mitochondrial: Got2 (136340789).
Pyruvate <=> L-Alanine. L-Alanine + 2-Oxoglutarate <=> Pyruvate + L-Glutamate (R00258, EC 2.6.1.2). Catalysed by alanine transaminase: 136339071.
Acetate <=> Acetyl-CoA. ATP + Acetate + CoA <=> AMP + Diphosphate + Acetyl-CoA (R00235, EC 6.2.1.1). Catalysed by acetyl-CoA synthetase: AcCoAS (136339505).
Formate + Tetrahydrofolate <=> 10-Formyltetrahydrofolate. Tetrahydrofolate + Formate + ATP <=> ADP + Orthophosphate + 10-Formyltetrahydrofolate (R00943, EC 6.3.4.3). Catalysed by methylenetetrahydrofolate dehydrogenase (NADP+) / methenyltetrahydrofolate cyclohydrolase / formyltetrahydrofolate synthetase: pug (136346397).
10-Formyltetrahydrofolate <=> 5,10-Methenyltetrahydrofolate. 5,10-Methenyltetrahydrofolate + H2O <=> 10-Formyltetrahydrofolate + H+ (R01655, EC 3.5.4.9). Catalysed by methylenetetrahydrofolate dehydrogenase (NADP+) / methenyltetrahydrofolate cyclohydrolase / formyltetrahydrofolate synthetase: pug.
5,10-Methenyltetrahydrofolate <=> 5,10-Methylenetetrahydrofolate. 5,10-Methylenetetrahydrofolate + NADP+ <=> 5,10-Methenyltetrahydrofolate + NADPH (R01220, EC 1.5.1.5). Catalysed by methylenetetrahydrofolate dehydrogenase (NADP+) / methenyltetrahydrofolate cyclohydrolase / formyltetrahydrofolate synthetase: pug.
(2R)-3-Sulfolactate <=> 3-Sulfopyruvate. (2R)-3-Sulfolactate + NAD+ <=> 3-Sulfopyruvate + NADH + H+ (R07136, EC 1.1.1.37). Catalysed by malate dehydrogenase: Mdh1; malate dehydrogenase: Mdh2.
3-Oxopropanoate <=> Acetyl-CoA. 3-Oxopropanoate + CoA + NAD+ <=> Acetyl-CoA + CO2 + NADH + H+ (R00705, EC 1.2.1.18, 1.2.1.27). Catalysed by malonate-semialdehyde dehydrogenase (acetylating) / methylmalonate-semialdehyde dehydrogenase: 136347728.
3-Oxopropanoate <=> Acetyl-CoA. 3-Oxopropanoate + CoA + NADP+ <=> Acetyl-CoA + CO2 + NADPH + H+ (R00706, EC 1.2.1.18). Catalysed by malonate-semialdehyde dehydrogenase (acetylating) / methylmalonate-semialdehyde dehydrogenase: 136347728.
D-Fructose 6-phosphate <=> D-Fructose 1,6-bisphosphate. ATP + D-Fructose 6-phosphate <=> ADP + D-Fructose 1,6-bisphosphate (R00756, EC 2.7.1.11). Catalysed by 6-phosphofructokinase 1: Pfk (136346196).
(S)-Malate <=> Pyruvate + CO2. (S)-Malate + NADP+ <=> Pyruvate + CO2 + NADPH + H+ (R00216, EC 1.1.1.40). Catalysed by malate dehydrogenase (oxaloacetate-decarboxylating)(NADP+): Men-b (136345484), 136346042.
Sulfate <=> Adenylyl sulfate. ATP + Sulfate <=> Diphosphate + Adenylyl sulfate (R00529, EC 2.7.7.4). Catalysed by 3'-phosphoadenosine 5'-phosphosulfate synthase: 136340761, Papss (136344671).
Adenylyl sulfate <=> 3'-Phosphoadenylyl sulfate. ATP + Adenylyl sulfate <=> ADP + 3'-Phosphoadenylyl sulfate (R00509, EC 2.7.1.25). Catalysed by 3'-phosphoadenosine 5'-phosphosulfate synthase: 136340761, Papss.
Acetaldehyde <=> Acetate. Acetaldehyde + NAD+ + H2O <=> Acetate + NADH + H+ (R00710, EC 1.2.1.3). Catalysed by aldehyde dehydrogenase (NAD+): 136340157, 136345266; aldehyde dehydrogenase family 7 member A1: Aldh7A1 (136349048).
Acetaldehyde <=> Acetate. Acetaldehyde + NADP+ + H2O <=> Acetate + NADPH + H+ (R00711, EC 1.2.1.5). Catalysed by aldehyde dehydrogenase (NAD(P)+): 136347218.
Glycolate <=> Glyoxylate. Glycolate + Oxygen <=> Glyoxylate + Hydrogen peroxide (R00475, EC 1.1.3.15). Catalysed by (S)-2-hydroxy-acid oxidase: Hao (136349654).
3-Hydroxypropanoate <=> 3-Oxopropanoate. 3-Hydroxypropanoate + NAD+ <=> 3-Oxopropanoate + NADH + H+ (R01608, EC 1.1.1.59). Catalysed by 3-hydroxyisobutyrate/3-hydroxypropionate dehydrogenase: 136341547.
Succinate <=> Succinyl-CoA. ITP + Succinate + CoA <=> IDP + Orthophosphate + Succinyl-CoA (R00727, EC 6.2.1.4). Catalysed by succinyl-CoA synthetase alpha subunit: 136346329, Scsalpha1 (136350767); succinyl-CoA synthetase beta subunit: ScsbetaA (136346731), ScsbetaG (136350510).
Fumarate + Acetoacetate <=> 4-Fumarylacetoacetate. Acetoacetate + Fumarate <=> 4-Fumarylacetoacetate + H2O (R01364, EC 3.7.1.2). Catalysed by fumarylacetoacetase: Faa (136346853).
Pyruvate <=> Phosphoenolpyruvate. ATP + Pyruvate <=> ADP + Phosphoenolpyruvate (R00200, EC 2.7.1.40). Catalysed by pyruvate kinase: 136345375.
Pyruvate <=> Acetyl-CoA. Pyruvate + CoA + NAD+ <=> Acetyl-CoA + CO2 + NADH + H+ (R00209, EC 1.2.1.104). Catalysed by pyruvate dehydrogenase E1 component subunit alpha: 136346099; pyruvate dehydrogenase E1 component subunit beta: Pdhb (136345690); dihydrolipoyl dehydrogenase: 136347260; pyruvate dehydrogenase E2 component (dihydrolipoyllysine-residue acetyltransferase): muc (136340226).
Succinate semialdehyde <=> Succinate. Succinate semialdehyde + NAD+ + H2O <=> Succinate + NADH + H+ (R00713, EC 1.2.1.24). Catalysed by succinate-semialdehyde dehydrogenase: Ssadh (136346027).
Oxaloacetate <=> Phosphoenolpyruvate. GTP + Oxaloacetate <=> GDP + Phosphoenolpyruvate + CO2 (R00431, EC 4.1.1.32). Catalysed by phosphoenolpyruvate carboxykinase (GTP): 136344807.
Oxaloacetate <=> Phosphoenolpyruvate. ITP + Oxaloacetate <=> IDP + Phosphoenolpyruvate + CO2 (R00726, EC 4.1.1.32). Catalysed by phosphoenolpyruvate carboxykinase (GTP): 136344807.
L-Glutamate <=> L-Glutamine. 2 L-Glutamate + NAD+ <=> L-Glutamine + 2-Oxoglutarate + NADH + H+ (R00093, EC 1.4.1.14). Catalysed by glutamate synthase (NADH): 136340759.
L-Glutamate <=> 2-Oxoglutarate. L-Glutamate + NAD+ + H2O <=> 2-Oxoglutarate + Ammonia + NADH + H+ (R00243, EC 1.4.1.3). Catalysed by glutamate dehydrogenase (NAD(P)+): Gdh.
2-Oxoglutarate <=> Succinyl-CoA. 2-Oxoglutarate + CoA + NAD+ <=> Succinyl-CoA + CO2 + NADH + H+ (R08549, EC 1.2.1.105). Catalysed by 2-oxoglutarate dehydrogenase E1 component: Nc73EF (136349695); dihydrolipoyl dehydrogenase: 136347260; 2-oxoglutarate dehydrogenase E2 component (dihydrolipoamide succinyltransferase): 136345529.
L-Glutamate <=> 4-Aminobutanoate. L-Glutamate <=> 4-Aminobutanoate + CO2 (R00261, EC 4.1.1.15). Catalysed by glutamate decarboxylase: Gad1 (136346852).
4-Aminobutanoate <=> Succinate semialdehyde. 4-Aminobutanoate + 2-Oxoglutarate <=> Succinate semialdehyde + L-Glutamate (R01648, EC 2.6.1.19). Catalysed by 4-aminobutyrate aminotransferase / (S)-3-amino-2-methylpropionate transaminase: 136347652.
L-Glutamate <=> L-Glutamyl-tRNA(Glu). tRNA(Glu) + L-Glutamate + ATP <=> L-Glutamyl-tRNA(Glu) + Diphosphate + AMP (R05578, EC 6.1.1.17). Catalysed by glutamyl-tRNA synthetase: GluRS-m (136341135); bifunctional glutamyl/prolyl-tRNA synthetase: GluProRS (136349258).
5-Aminolevulinate <=> Porphobilinogen. 2 5-Aminolevulinate <=> Porphobilinogen + 2 H2O (R00036, EC 4.2.1.24). Catalysed by porphobilinogen synthase: Pbgs (136348184).
Porphobilinogen <=> Hydroxymethylbilane. 4 Porphobilinogen + H2O <=> Hydroxymethylbilane + 4 Ammonia (R00084, EC 2.5.1.61). Catalysed by hydroxymethylbilane synthase: l(3)02640 (136343085).
Hydroxymethylbilane <=> Uroporphyrinogen III. Hydroxymethylbilane <=> Uroporphyrinogen III + H2O (R03165, EC 4.2.1.75). Catalysed by uroporphyrinogen-III synthase: 136347792.
Isocitrate <=> 2-Oxoglutarate. Isocitrate + NAD+ <=> 2-Oxoglutarate + CO2 + NADH + H+ (R00709, EC 1.1.1.41). Catalysed by isocitrate dehydrogenase (NAD+): 136342079, Idh3a (136342840), Idh3b (136343396), Idh3g (136350731).
3-Phospho-D-glycerate <=> 3-Phosphonooxypyruvate. 3-Phospho-D-glycerate + NAD+ <=> 3-Phosphonooxypyruvate + NADH + H+ (R01513, EC 1.1.1.95). Catalysed by D-3-phosphoglycerate dehydrogenase / 2-oxoglutarate reductase: 136344931.
D-Ribose 5-phosphate <=> 5-Phospho-alpha-D-ribose 1-diphosphate. ATP + D-Ribose 5-phosphate <=> AMP + 5-Phospho-alpha-D-ribose 1-diphosphate (R01049, EC 2.7.6.1). Catalysed by ribose-phosphate pyrophosphokinase: Prps (136340918).
L-2-Aminoadipate 6-semialdehyde <=> L-2-Aminoadipate. L-2-Aminoadipate 6-semialdehyde + NAD+ + H2O <=> L-2-Aminoadipate + NADH + H+ (R03102, EC 1.2.1.31). Catalysed by aldehyde dehydrogenase family 7 member A1: Aldh7A1.
L-2-Aminoadipate 6-semialdehyde <=> L-2-Aminoadipate. L-2-Aminoadipate 6-semialdehyde + NADP+ + H2O <=> L-2-Aminoadipate + NADPH + H+ (R03103, EC 1.2.1.31). Catalysed by aldehyde dehydrogenase family 7 member A1: Aldh7A1.
L-Serine <=> 5,10-Methylenetetrahydromethanopterin. L-Serine + 5,6,7,8-Tetrahydromethanopterin <=> 5,10-Methylenetetrahydromethanopterin + Glycine + H2O (R09099, EC 2.1.2.1). Catalysed by glycine hydroxymethyltransferase: Shmt.
2-Phospho-D-glycerate <=> 3-Phospho-D-glycerate (R01518, EC 5.4.2.11). Catalysed by 2,3-bisphosphoglycerate-dependent phosphoglycerate mutase: 136347110.
alpha-D-Glucose 6-phosphate <=> beta-D-Fructose 6-phosphate (R02740, EC 5.3.1.9). Catalysed by glucose-6-phosphate isomerase: Pgi.
Homogentisate <=> 4-Maleylacetoacetate. Homogentisate + Oxygen <=> 4-Maleylacetoacetate (R02519, EC 1.13.11.5). Catalysed by homogentisate 1,2-dioxygenase: hgo (136340034).
4-Maleylacetoacetate <=> 4-Fumarylacetoacetate (R03181, EC 5.2.1.2). Catalysed by maleylacetoacetate isomerase: 136341487.
3-Fumarylpyruvate <=> Fumarate + Pyruvate. 3-Fumarylpyruvate + H2O <=> Fumarate + Pyruvate (R01085, EC 3.7.1.5). Catalysed by acylpyruvate hydrolase: 136342946.
S-(Hydroxymethyl)glutathione <=> S-Formylglutathione. S-(Hydroxymethyl)glutathione + NAD+ <=> S-Formylglutathione + NADH + H+ (R06983, EC 1.1.1.284). Catalysed by S-(hydroxymethyl)glutathione dehydrogenase / alcohol dehydrogenase: Fdh (136345350).
S-Formylglutathione <=> Formate. S-Formylglutathione + H2O <=> Formate + Glutathione (R00527, EC 3.1.2.12). Catalysed by S-formylglutathione hydrolase: 136341208.
Ammonia <=> L-Glutamine. ATP + L-Glutamate + Ammonia <=> ADP + Orthophosphate + L-Glutamine (R00253, EC 6.3.1.2). Catalysed by glutamine synthetase: Gs2 (136344752).
3'-Phosphoadenylyl sulfate <=> Adenylyl sulfate. 3'-Phosphoadenylyl sulfate + H2O <=> Adenylyl sulfate + Orthophosphate (R00508, EC 3.1.3.7). Catalysed by 3'(2'), 5'-bisphosphate nucleotidase: 136350953; Golgi-resident PAP phosphatase: 136344383.
Hydrogen sulfide <=> S-Sulfanylglutathione. Hydrogen sulfide + Glutathione + Quinone <=> S-Sulfanylglutathione + Hydroquinone (R11929, EC 1.8.5.8). Catalysed by eukaryotic sulfide quinone oxidoreductase: Sqor (136350293).
S-Sulfanylglutathione <=> Sulfite. S-Sulfanylglutathione + Oxygen + H2O <=> Glutathione + Sulfite (R08678, EC 1.13.11.18). Catalysed by sulfur dioxygenase: 136339555.
Methanethiol <=> Hydrogen sulfide. Methanethiol + Oxygen + H2O <=> Hydrogen sulfide + Formaldehyde + Hydrogen peroxide (R01851, EC 1.8.3.4). Catalysed by methanethiol oxidase: 136349355.
D-Glucose 1-phosphate <=> UDP-glucose. UTP + D-Glucose 1-phosphate <=> Diphosphate + UDP-glucose (R00289, EC 2.7.7.9). Catalysed by UTP--glucose-1-phosphate uridylyltransferase: UGP (136346242).
UDP-glucose <=> UDP-glucuronate. UDP-glucose + H2O + 2 NAD+ <=> UDP-glucuronate + 2 NADH + 2 H+ (R00286, EC 1.1.1.22). Catalysed by UDPglucose 6-dehydrogenase: sgl (136349231).
O-Phospho-L-serine <=> L-Serine. O-Phospho-L-serine + H2O <=> L-Serine + Orthophosphate (R00582, EC 3.1.3.3). Catalysed by phosphoserine phosphatase: 136343492.
Ethanol <=> Acetaldehyde. Ethanol + NAD+ <=> Acetaldehyde + NADH + H+ (R00754, EC 1.1.1.1). Catalysed by S-(hydroxymethyl)glutathione dehydrogenase / alcohol dehydrogenase: Fdh.
D-Fructose 1-phosphate <=> Glycerone phosphate. D-Fructose 1-phosphate <=> Glycerone phosphate + D-Glyceraldehyde (R02568, EC 4.1.2.13). Catalysed by fructose-bisphosphate aldolase, class I: Ald1.
beta-D-Glucose <=> beta-D-Glucose 6-phosphate. ATP + beta-D-Glucose <=> ADP + beta-D-Glucose 6-phosphate (R01600, EC 2.7.1.1). Catalysed by hexokinase: 136341202.
alpha-D-Glucose <=> alpha-D-Glucose 6-phosphate. ATP + alpha-D-Glucose <=> ADP + alpha-D-Glucose 6-phosphate (R01786, EC 2.7.1.1). Catalysed by hexokinase: 136341202.
D-Glucose 1-phosphate <=> alpha-D-Glucose 6-phosphate (R00959, EC 5.4.2.2). Catalysed by phosphoglucomutase: Pgm1 (136347512); phosphoglucomutase / phosphopentomutase: Pgm2a (136343258).
Butanoyl-CoA <=> Crotonoyl-CoA. Butanoyl-CoA + FAD <=> FADH2 + Crotonoyl-CoA (R01175, EC 1.3.8.1). Catalysed by butyryl-CoA dehydrogenase: Arc42 (136345126), 136347324.
myo-Inositol <=> 2,4,6/3,5-Pentahydroxycyclohexanone. myo-Inositol + NAD+ <=> 2,4,6/3,5-Pentahydroxycyclohexanone + NADH + H+ (R01183, EC 1.1.1.18). Catalysed by myo-inositol 2-dehydrogenase / D-chiro-inositol 1-dehydrogenase: 136346545.
Benzoyl phosphate <=> Benzoate. Benzoyl phosphate + H2O <=> Benzoate + Orthophosphate (R01421, EC 3.6.1.7). Catalysed by acylphosphatase: 136348586.
L-Threonine <=> Glycine. L-Threonine <=> Glycine + Acetaldehyde (R00751, EC 4.1.2.48). Catalysed by threonine aldolase: 136343086.
Pectate <=> Digalacturonate. Pectate + H2O <=> Digalacturonate + Pectate (R02360, EC 3.2.1.15). Catalysed by polygalacturonase: 136346915, 136347831.
(S)-Lactate <=> Pyruvate. (S)-Lactate + NAD+ <=> Pyruvate + NADH + H+ (R00703, EC 1.1.1.27). Catalysed by L-lactate dehydrogenase: Ldh (136341225).
3-Hydroxy-3-(4-methylpent-3-en-1-yl)glutaryl-CoA <=> 7-Methyl-3-oxo-6-octenoyl-CoA. 3-Hydroxy-3-(4-methylpent-3-en-1-yl)glutaryl-CoA <=> 7-Methyl-3-oxo-6-octenoyl-CoA + Acetate (R08090, EC 4.1.3.4). Catalysed by hydroxymethylglutaryl-CoA lyase: Hmgcl (136340130).
3-Hydroxy-5-methylhex-4-enoyl-CoA <=> 5-Methyl-3-oxo-4-hexenoyl-CoA. 3-Hydroxy-5-methylhex-4-enoyl-CoA + NAD+ <=> 5-Methyl-3-oxo-4-hexenoyl-CoA + NADH + H+ (R08094, EC 1.1.1.35). Catalysed by 3-hydroxyacyl-CoA dehydrogenase: 136340427.
O-Phospho-L-serine <=> 3-Phosphonooxypyruvate. O-Phospho-L-serine + 2-Oxoglutarate <=> 3-Phosphonooxypyruvate + L-Glutamate (R04173, EC 2.6.1.52). Catalysed by phosphoserine aminotransferase: 136346729.
Chloroacetaldehyde <=> Chloroacetic acid. Chloroacetaldehyde + NAD+ + H2O <=> Chloroacetic acid + NADH + H+ (R05286, EC 1.2.1.3). Catalysed by aldehyde dehydrogenase (NAD+): 136340157, 136345266.
trans-3-Chloro-2-propene-1-ol <=> trans-3-Chloroallyl aldehyde. trans-3-Chloro-2-propene-1-ol + NAD+ <=> trans-3-Chloroallyl aldehyde + NADH + H+ (R05233, EC 1.1.1.1). Catalysed by S-(hydroxymethyl)glutathione dehydrogenase / alcohol dehydrogenase: Fdh.
trans-3-Chloroallyl aldehyde <=> trans-3-Chloroacrylic acid. trans-3-Chloroallyl aldehyde + H2O <=> trans-3-Chloroacrylic acid + 2 H+ (R05237, EC 1.2.1.3). Catalysed by aldehyde dehydrogenase (NAD+): 136340157, 136345266.
cis-3-Chloro-2-propene-1-ol <=> cis-3-Chloroallyl aldehyde. cis-3-Chloro-2-propene-1-ol + NAD+ <=> cis-3-Chloroallyl aldehyde + NADH + H+ (R05234, EC 1.1.1.1). Catalysed by S-(hydroxymethyl)glutathione dehydrogenase / alcohol dehydrogenase: Fdh.
cis-3-Chloroallyl aldehyde <=> cis-3-Chloroacrylic acid. cis-3-Chloroallyl aldehyde + H2O <=> cis-3-Chloroacrylic acid + 2 H+ (R05238, EC 1.2.1.3). Catalysed by aldehyde dehydrogenase (NAD+): 136340157, 136345266.
Phenylacetaldehyde <=> Phenylacetic acid. Phenylacetaldehyde + NAD+ + H2O <=> Phenylacetic acid + NADH + H+ (R02536, EC 1.2.1.5). Catalysed by aldehyde dehydrogenase (NAD(P)+): 136347218.
Phenylacetaldehyde <=> Phenylacetic acid. Phenylacetaldehyde + NADP+ + H2O <=> Phenylacetic acid + NADPH + H+ (R02537, EC 1.2.1.5). Catalysed by aldehyde dehydrogenase (NAD(P)+): 136347218.
1-Hydroxymethylnaphthalene <=> 1-Naphthaldehyde. 1-Hydroxymethylnaphthalene + NAD+ <=> 1-Naphthaldehyde + NADH + H+ (R06917, EC 1.1.1.1). Catalysed by S-(hydroxymethyl)glutathione dehydrogenase / alcohol dehydrogenase: Fdh.
(2-Naphthyl)methanol <=> 2-Naphthaldehyde. (2-Naphthyl)methanol + NAD+ <=> 2-Naphthaldehyde + NADH + H+ (R06927, EC 1.1.1.1). Catalysed by S-(hydroxymethyl)glutathione dehydrogenase / alcohol dehydrogenase: Fdh.
L-Fuconate <=> 2-Dehydro-3-deoxy-L-fuconate. L-Fuconate <=> 2-Dehydro-3-deoxy-L-fuconate + H2O (R03688, EC 4.2.1.68). Catalysed by L-fuconate dehydratase: 136348666.
1D-chiro-Inositol <=> 1-Keto-D-chiro-inositol. 1D-chiro-Inositol + NAD+ <=> 1-Keto-D-chiro-inositol + NADH + H+ (R09951, EC 1.1.1.369). Catalysed by myo-inositol 2-dehydrogenase / D-chiro-inositol 1-dehydrogenase: 136346545.

Other genes on the map
Amacr (136342309): alpha-methylacyl-CoA racemase [K01796; EC 5.1.99.4]

Modules complete in this genome
Pentose phosphate pathway (Pentose phosphate cycle) (M00004)
Pentose phosphate pathway, oxidative phase, glucose-6P => ribulose-5P (M00006)
Pentose phosphate pathway, non-oxidative phase, fructose-6P => ribose-5P (M00007)
